oleate biosynthesis I (plants) in Serinicoccus marinus
Subsystem of Serinicoccus-marinus (paromita98/RECONSTRUCTION-OF-GENOME-SCALE-METABOLIC-MODEL), a genome-scale metabolic model of Serinicoccus marinus. It holds 39 reactions and 2 genes.

1. Butanoate:CoA ligase (AMP-forming), EC 6.2.1.3
   ATP + CoA + Butyrate => PPi + H+ + AMP + Butyryl-CoA  (cytosol)
   Genes: NZ_CP043808_1_2898746_2900320

2. Palmitate:CoA ligase (AMP-forming), EC 6.2.1.3
   ATP + CoA + Palmitate => PPi + H+ + AMP + Palmitoyl-CoA  (cytosol)
   Genes: NZ_CP043808_1_2898746_2900320

3. FACOAL140(ISO), EC 6.2.1.3
   ATP + CoA + fa1 => PPi + AMP + fa1coa  (cytosol)
   Genes: NZ_CP043808_1_2898746_2900320

4. FACOAL150(anteiso), EC 6.2.1.3
   ATP + CoA + fa4 => PPi + AMP + fa4coa  (cytosol)
   Genes: NZ_CP043808_1_2898746_2900320

5. FACOAL150(ISO), EC 6.2.1.3
   ATP + CoA + fa3 => PPi + AMP + fa3coa  (cytosol)
   Genes: NZ_CP043808_1_2898746_2900320

6. FACOAL160(ISO), EC 6.2.1.3
   ATP + CoA + fa6 => PPi + AMP + fa6coa  (cytosol)
   Genes: NZ_CP043808_1_2898746_2900320

7. FACOAL170(anteiso), EC 6.2.1.3
   ATP + CoA + fa12 => PPi + AMP + fa12coa  (cytosol)
   Genes: NZ_CP043808_1_2898746_2900320

8. FACOAL170(ISO), EC 6.2.1.3
   ATP + CoA + fa11 => PPi + AMP + fa11coa  (cytosol)
   Genes: NZ_CP043808_1_2898746_2900320

9. Dodecanoyl-[acyl-carrier-protein] hydrolase, EC 3.1.2.21
   H2O + Dodecanoyl-ACP => H+ + ACP + ddca  (cytosol)
   Genes: NZ_CP043808_1_206211_204019

10. acyl-coenzyme A ligase, EC 6.2.1.3
   ATP + CoA + ddca => PPi + H+ + AMP + Lauroyl-CoA  (cytosol)
   Genes: NZ_CP043808_1_2898746_2900320

11. fatty-acyl-ACP hydrolase, EC 3.1.2.14
   H2O + Decanoyl-ACP => H+ + ACP + Decanoate  (cytosol)

12. fatty-acid--CoA ligase (decanoate), peroxisomal, EC 6.2.1.3
   ATP + CoA + Decanoate => PPi + H+ + AMP + Decanoyl-CoA  (cytosol)
   Genes: NZ_CP043808_1_2898746_2900320

13. fatty-acyl-ACP hydrolase, EC 3.1.2.14
   H2O + Myristoyl-ACP => H+ + ACP + Myristic acid  (cytosol)

14. acyl-coenzyme A ligase, EC 6.2.1.3
   ATP + CoA + Myristic acid => PPi + H+ + AMP + Myristoyl-CoA  (cytosol)
   Genes: NZ_CP043808_1_2898746_2900320

15. fatty-acyl-ACP hydrolase, EC 3.1.2.14
   H2O + Octanoyl-ACP => H+ + ACP + octanoate  (cytosol)

16. octanoyl-CoA ligase, EC 6.2.1.3
   ATP + CoA + octanoate => PPi + H+ + AMP + Octanoyl-CoA  (cytosol)
   Genes: NZ_CP043808_1_2898746_2900320

17. fatty-acid-CoA ligase (decanoate transport via vectoral Co-A coupling), EC 6.2.1.3
   ATP [cytosol] + CoA [cytosol] + H+ [extracellular space] + Decanoate [extracellular space] => PPi [cytosol] + 2 H+ [cytosol] + AMP [cytosol] + Decanoyl-CoA [cytosol]
   Genes: NZ_CP043808_1_2898746_2900320

18. fatty-acid-CoA ligase (dodecanoate transport via vectoral Co-A coupling), EC 6.2.1.3
   ATP [cytosol] + CoA [cytosol] + H+ [extracellular space] + ddca [extracellular space] => PPi [cytosol] + 2 H+ [cytosol] + AMP [cytosol] + Lauroyl-CoA [cytosol]
   Genes: NZ_CP043808_1_2898746_2900320

19. fatty-acid-CoA ligase (tetradecanoate transport via vectoral Co-A coupling), EC 6.2.1.3
   ATP [cytosol] + CoA [cytosol] + H+ [extracellular space] + Myristic acid [extracellular space] => PPi [cytosol] + 2 H+ [cytosol] + AMP [cytosol] + Myristoyl-CoA [cytosol]
   Genes: NZ_CP043808_1_2898746_2900320

20. fatty-acid-CoA ligase (tetradecenoate transport via vectoral Co-A coupling), EC 6.2.1.3
   ATP [cytosol] + CoA [cytosol] + H+ [extracellular space] + tetradecenoate [extracellular space] => PPi [cytosol] + H+ [cytosol] + AMP [cytosol] + Tetradecenoyl-CoA [cytosol]
   Genes: NZ_CP043808_1_2898746_2900320

21. fatty-acid-CoA ligase (hexadecanoate transport via vectoral Co-A coupling), EC 6.2.1.3
   ATP [cytosol] + CoA [cytosol] + H+ [extracellular space] + Palmitate [extracellular space] => PPi [cytosol] + 2 H+ [cytosol] + AMP [cytosol] + Palmitoyl-CoA [cytosol]
   Genes: NZ_CP043808_1_2898746_2900320

22. fatty-acid-CoA ligase (hexadecenoate transport via vectoral Co-A coupling), EC 6.2.1.3
   ATP [cytosol] + CoA [cytosol] + H+ [extracellular space] + hexadecenoate [extracellular space] => PPi [cytosol] + H+ [cytosol] + AMP [cytosol] + Hexadecenoyl-CoA [cytosol]
   Genes: NZ_CP043808_1_2898746_2900320

23. fatty-acid-CoA ligase (octadecanoate transport via vectoral Co-A coupling), EC 6.2.1.3
   ATP [cytosol] + CoA [cytosol] + H+ [extracellular space] + ocdca [extracellular space] => PPi [cytosol] + 2 H+ [cytosol] + AMP [cytosol] + strcoa [cytosol]
   Genes: NZ_CP043808_1_2898746_2900320

24. fatty-acid-CoA ligase (octadecenoate transport via vectoral Co-A coupling), EC 6.2.1.3
   ATP [cytosol] + CoA [cytosol] + H+ [extracellular space] + octadecenoate [extracellular space] => PPi [cytosol] + H+ [cytosol] + AMP [cytosol] + Octadecenoyl-CoA [cytosol]
   Genes: NZ_CP043808_1_2898746_2900320

25. fatty-acid-CoA ligase (hexanoate transport via vectoral Co-A coupling), EC 6.2.1.3
   ATP [cytosol] + CoA [cytosol] + H+ [extracellular space] + Hexanoate [extracellular space] => PPi [cytosol] + 2 H+ [cytosol] + AMP [cytosol] + Hexanoyl-CoA [cytosol]
   Genes: NZ_CP043808_1_2898746_2900320

26. fatty-acid-CoA ligase (octanoate transport via vectoral Co-A coupling), EC 6.2.1.3
   ATP [cytosol] + CoA [cytosol] + H+ [extracellular space] + octanoate [extracellular space] => PPi [cytosol] + 2 H+ [cytosol] + AMP [cytosol] + Octanoyl-CoA [cytosol]
   Genes: NZ_CP043808_1_2898746_2900320

27. fatty-acid--CoA ligase (octadecynoate), EC 6.2.1.3
   ATP + CoA + octadecynoate => PPi + AMP + Octadecynoyl-CoA  (cytosol)
   Genes: NZ_CP043808_1_2898746_2900320

28. fatty-acyl-ACP hydrolase, EC 3.1.2.14
   H2O + Octadecanoyl-ACP => H+ + ACP + ocdca  (cytosol)

29. acyl-coenzyme A ligase, EC 6.2.1.3
   ATP + CoA + ocdca => PPi + H+ + AMP + strcoa  (cytosol)
   Genes: NZ_CP043808_1_2898746_2900320

30. fatty-acid--CoA ligase (Iso-C16:1), EC 6.2.1.3
   ATP + CoA + Fatty acid (Iso-C16:1) <=> PPi + H+ + AMP + Iso-C16:1 CoA  (cytosol)
   Genes: NZ_CP043808_1_2898746_2900320

31. fatty-acid--CoA ligase (anteiso-C17:1), EC 6.2.1.3
   ATP + CoA + Fatty acid (Anteiso-C17:1) <=> PPi + H+ + AMP + Anteiso-C17:1 CoA  (cytosol)
   Genes: NZ_CP043808_1_2898746_2900320

32. fatty-acid--CoA ligase (Iso-C17:1), EC 6.2.1.3
   ATP + CoA + Fatty acid (Iso-C17:1) <=> PPi + H+ + AMP + Iso-C17:1 CoA  (cytosol)
   Genes: NZ_CP043808_1_2898746_2900320

33. fatty-acid--CoA ligase (Iso-C14:0), EC 6.2.1.3
   ATP + CoA + fa1 => PPi + AMP + Iso-C14:0 CoA  (cytosol)
   Genes: NZ_CP043808_1_2898746_2900320

34. fatty-acid--CoA ligase (anteiso-C15:0), EC 6.2.1.3
   ATP + CoA + fa4 => PPi + AMP + Anteiso-C15:0 CoA  (cytosol)
   Genes: NZ_CP043808_1_2898746_2900320

35. fatty-acid--CoA ligase (Iso-C15:0), EC 6.2.1.3
   ATP + CoA + fa3 => PPi + AMP + Iso-C15:0 CoA  (cytosol)
   Genes: NZ_CP043808_1_2898746_2900320

36. fatty-acid--CoA ligase (Iso-C16:0), EC 6.2.1.3
   ATP + CoA + fa6 => PPi + AMP + Iso-C16:0 CoA  (cytosol)
   Genes: NZ_CP043808_1_2898746_2900320

37. fatty-acid--CoA ligase (Iso-C17:0), EC 6.2.1.3
   ATP + CoA + fa11 => PPi + AMP + Iso-C17:0 CoA  (cytosol)
   Genes: NZ_CP043808_1_2898746_2900320

38. acyl coa transferase (c18:1(c9)), EC 6.2.1.3
   ATP + CoA + Oleate => PPi + H+ + AMP + cis-octadec-9-enoyl-coa  (cytosol)
   Genes: NZ_CP043808_1_2898746_2900320

39. RXN-9548, EC 3.1.2.14
   H2O + Stearoyl-[acyl-carrier protein] => H+ + ACP + ocdca  (cytosol)